Pathway: Flagellar assembly - Erythrobacter sp. JK5
KEGG pathway eryt02040
Organism: Erythrobacter sp. JK5 (Prokaryotes > Bacteria > Alphaproteobacteria > Erythrobacter)
Projected from a reference pathway through KEGG orthologs, so not all of it need apply to this organism.
Class: Cellular Processes > Cell motility

Genes:
- fliE (KDC96_10925): (GenBank) flagellar hook-basal body complex protein FliE [K02408]
- fliF (KDC96_10920): (GenBank) flagellar M-ring protein FliF [K02409]
- fliG (KDC96_10915): (GenBank) flagellar motor switch protein FliG [K02410]
- KDC96_10910: flagellar biosynthesis protein [K02411]
- KDC96_10905: FliI/YscN family ATPase [K02412; EC 7.4.2.8]
- KDC96_10885: FliM/FliN family flagellar motor switch protein [K02416]
- KDC96_10880: FliM/FliN family flagellar motor switch protein [K02417]
- KDC96_10875: flagellar biosynthetic protein FliO [K02418]
- fliP (KDC96_10870): (GenBank) flagellar type III secretion system pore protein FliP [K02419]
- KDC96_10865: flagellar biosynthetic protein FliQ [K02420]
- KDC96_10860: flagellar biosynthetic protein FliR [K02421]
- KDC96_10855: flagellar biosynthesis protein FlhB [K02401]
- KDC96_11025: flagella basal body P-ring formation protein FlgA [K02386]
- flgB (KDC96_11005): (GenBank) flagellar basal body rod protein FlgB [K02387]
- flgC (KDC96_11000): (GenBank) flagellar basal body rod protein FlgC [K02388]
- KDC96_10995: flagellar biosynthesis protein FlgD [K02389]
- KDC96_10990: flagellar hook basal-body protein [K02390]
- flgG (KDC96_10980): (GenBank) flagellar basal-body rod protein FlgG [K02392]
- KDC96_10975: flagellar basal body L-ring protein FlgH [K02393]
- KDC96_10970: flagellar basal body P-ring protein FlgI [K02394]
- KDC96_10965: hypothetical protein [K02395]
- flgK (KDC96_10960): (GenBank) flagellar hook-associated protein FlgK [K02396]
- KDC96_10955: flagellar biosynthesis protein FlgL [K02397]
- KDC96_10935: flagellin FliC [K02406]
- fliD (KDC96_10850): (GenBank) flagellar filament capping protein FliD [K02407]
- motA (KDC96_10950): (GenBank) flagellar motor stator protein MotA [K02556]
- KDC96_11010: MotA/TolQ/ExbB proton channel family protein [K02556]
- KDC96_10945: OmpA family protein [K02557]
- KDC96_11030: flagellar biosynthesis anti-sigma factor FlgM [K02398]
- rpoD (KDC96_05360): (GenBank) RNA polymerase sigma factor RpoD [K03086]
- rpoN (KDC96_14440): (GenBank) RNA polymerase factor sigma-54 [K03092]
- KDC96_10930: sigma 54-interacting transcriptional regulator [K10943]
- KDC96_11050: sigma-70 family RNA polymerase sigma factor [K02405]
